KBase model GCF_000454045.1: D-Glutamine and D-glutamate metabolism
Organism: Rhodococcus erythropolis CCM2595
3 reactions and 3 genes.
The model file names no subsystems; reactions are grouped by the subsystem or pathway that their identifiers have in BiGG, VMH, KEGG or MetaCyc, so a group may be only a fragment of its pathway.

reaction | equation | compartment | EC | gene rule | PMID
UDP-N-acetylmuramate:L-alanine ligase (ADP-forming) | ATP + L-Alanine + UDP-MurNAc => ADP + Phosphate + H+ + UDP-N-acetylmuramoyl-L-alanine | cytosol | 6.3.2.8 | O5Y_RS16170 | -
UDP-N-acetylmuramoyl-L-alanine:D-glutamate ligase(ADP-forming) | ATP + D-Glutamate + UDP-N-acetylmuramoyl-L-alanine => ADP + Phosphate + H+ + UDP-N-acetylmuramoyl-L-alanyl-D-glutamate | cytosol | 6.3.2.9 | O5Y_RS16185 | -
glutamate racemase | L-Glutamate <=> D-Glutamate | cytosol | 5.1.1.3 | O5Y_RS08415 | -

Genes: O5Y_RS16170, O5Y_RS16185, O5Y_RS08415